One subsystem of The Consensus Genome-Scale Metabolic Model of Yeast (uditakankananonononono/weird-11-ai-evolved-biofactories), a genome-scale metabolic model of Saccharomyces cerevisiae S288C: 11 reactions and 70 genes.

reaction | equation | compartment | EC | gene rule | PMID
ATP synthase | ADP [mitochondrion] + 3 H+ [cytoplasm] + phosphate [mitochondrion] → ATP [mitochondrion] + 2 H+ [mitochondrion] + H2O [mitochondrion] | several | 3.6.3.14 | ATP8 and ATP6 and OLI1 and ATP1 and ATP3 and ATP16 and ATP5 and ATP17 and ATP2 and ATP7 and ATP14 and ATP18 and ATP4 and ATP15 and TIM11 and ATP20 and ATP19 | 6223276, 10576729
inorganic diphosphatase | diphosphate + H2O → H+ + 2 phosphate | cytoplasm | 3.6.1.1 | IPP1 | 8224193
inorganic diphosphatase | diphosphate + H2O → H+ + 2 phosphate | mitochondrion | 3.6.1.1 | PPA2 | 1648084
NADH dehydrogenase, cytosolic/mitochondrial | H+ [cytoplasm] + NADH [cytoplasm] + ubiquinone-6 [mitochondrion] → NAD [cytoplasm] + ubiquinol-6 [mitochondrion] | several | 1.6.5.9 | NDE2 or NDE1 | 9733747
NADH:ubiquinone oxidoreductase | H+ + NADH + ubiquinone-6 → NAD + ubiquinol-6 | mitochondrion | 1.6.5.9 | NDI1 | -
V-ATPase, Golgi | ATP [cytoplasm] + H+ [cytoplasm] + H2O [cytoplasm] → ADP [cytoplasm] + 2 H+ [Golgi] + phosphate [cytoplasm] | several | 3.1.-.-, 3.6.3.14 | (YPR170W-B and VMA2 and VMA1 and VMA4 and VMA16 and VMA3 and VMA5 and VMA6 and VMA8 and VMA11 and STV1 and VMA7 and VMA13 and VMA10 and VOA1 and VMA9) or (VMA2 and VMA1 and VMA4 and VMA16 and VMA3 and VMA5 and VMA6 and VMA8 and VMA11 and STV1 and VMA7 and VMA13 and VMA10 and VOA1 and VMA9) | 11278748, 11836511
V-ATPase, vacuole | ATP [cytoplasm] + H+ [cytoplasm] + H2O [cytoplasm] → ADP [cytoplasm] + 2 H+ [vacuole] + phosphate [cytoplasm] | several | 3.1.-.-, 3.6.3.14 | (VMA2 and VMA1 and VMA3 and VMA8 and VMA7 and VMA16 and VMA10 and VMA5 and VMA6 and VPH1 and VMA4 and VMA11 and VMA13 and YPR170W-B and VOA1 and VMA9) or (VMA2 and VMA1 and VMA3 and VMA8 and VMA7 and VMA16 and VMA10 and VMA5 and VMA6 and VPH1 and VMA4 and VMA11 and VMA13 and VOA1 and VMA9) | 11278748, 11836511
ferrocytochrome-c:hydrogen-peroxide oxidoreductase | 2 ferrocytochrome c + hydrogen peroxide → 2 ferricytochrome c + 2 H2O | mitochondrion | 1.11.1.5 | (CYC7 and CCP1) or (CYC1 and CCP1) | -
ubiquinol:ferricytochrome c reductase | 2 ferricytochrome c [mitochondrion] + 1.266 H+ [mitochondrion] + ubiquinol-6 [mitochondrion] → 2 ferrocytochrome c [mitochondrion] + 2.532 H+ [cytoplasm] + ubiquinone-6 [mitochondrion] | several | 1.10.2.2 | (COB and COR1 and QCR7 and RIP1 and CYC7 and QCR6 and QCR9 and QCR10 and QCR8 and CYT1 and QCR2) or (COB and COR1 and QCR7 and RIP1 and QCR6 and QCR9 and QCR10 and QCR8 and CYC1 and CYT1 and QCR2) | -
ferrocytochrome-c:oxygen oxidoreductase | ferrocytochrome c [mitochondrion] + 1.266 H+ [mitochondrion] + 0.25 oxygen [mitochondrion] → ferricytochrome c [mitochondrion] + 0.633 H+ [cytoplasm] + 0.5 H2O [mitochondrion] | several | 1.9.3.1 | (COX1 and COX2 and COX3 and COX9 and CYC7 and COX4 and COX13 and COX6 and COX5B and COX12 and COX8 and COX7) or (COX1 and COX2 and COX3 and COX9 and CYC7 and COX4 and COX13 and COX6 and COX12 and COX8 and COX7 and COX5A) or (COX1 and COX2 and COX3 and COX9 and COX4 and COX13 and COX6 and COX5B and CYC1 and COX12 and COX8 and COX7) or (COX1 and COX2 and COX3 and COX9 and COX4 and COX13 and COX6 and CYC1 and COX12 and COX8 and COX7 and COX5A) or (COX1 and COX2 and COX3 and COX9 and COX23 and COX20 and COX18 and COX16 and COX11 and COX19) | 21964735
thiosulfate:ferricytochrome-c oxidoreductase | 2 ferricytochrome c [mitochondrion] + 2 thiosulfate [cytoplasm] ⇌ 2 ferrocytochrome c [mitochondrion] + tetrathionate [cytoplasm] | several | 1.8.2.2 | - | -

Genes: ATP8, ATP6, OLI1, ATP1, ATP3, ATP16, ATP5, ATP17, ATP2, ATP7, ATP14, ATP18, ATP4, ATP15, TIM11, ATP20, ATP19, CYC7, CCP1, CYC1, COX1, COX2, COX3, COX9, COX4, COX13, COX6, COX5B, COX12, COX8, COX7, COX5A, COX23, COX20, COX18, COX16, COX11, COX19, COB, COR1, QCR7, RIP1, QCR6, QCR9, QCR10, QCR8, CYT1, QCR2, IPP1, PPA2, NDE2, NDE1, NDI1, YPR170W-B, VMA2, VMA1, VMA4, VMA16, VMA3, VMA5, VMA6, VMA8, VMA11, STV1, VMA7, VMA13, VMA10, VOA1, VMA9, VPH1

Subsystem: Oxidative phosphorylation